Methionine Metabolism in an organism or community that the file does not name
Subsystem of SRR9219989.asm1 (Gibbons-Lab/2021_microbiome_course_data), a genome-scale metabolic model of an organism or community that the file does not name. It holds 32 reactions and 30 genes.
The model file names no subsystems; reactions are grouped by the subsystem or pathway that their identifiers have in BiGG, VMH, KEGG or MetaCyc, so a group may be only a fragment of its pathway.

- 1,2-Dihydroxy-5-(methylthio)pent-1-en-3-one + O2 → 4-Methylthio-2-oxobutanoate + Formate + H+ in the cytosol. Acireductone dioxygenase (EC 1.13.11.54), no gene assigned. Rhea 24504, 24505; KEGG R07364; MetaNetX MNXR95227.
- 4-Methylthio-2-oxobutanoate + L-Glutamate ⇌ 2-Oxoglutarate + H+ + L-Methionine in the cytosol. Methionine transaminase (EC 2.6.1.5, 2.6.1.57), encoded by k141_152_30 or k141_84_158. Rhea 25796, 25797; KEGG R07396; MetaNetX MNXR95923.
- ATP + H2O + L-Methionine → S-Adenosyl-L-methionine + Phosphate + Diphosphate in the cytosol. Methionine adenosyltransferase (EC 2.5.1.6), encoded by k141_78_84. Rhea 21080, 21081; KEGG R00177; MetaNetX MNXR101407.
- S-Adenosyl-L-methionine + Cytosine ⇌ 5-Methylcytosine + S-Adenosyl-L-homocysteine + H+ in the cytosol. Cytosine 5 methyltransferase (EC 2.1.1.37), encoded by k141_187_25 or k141_271_5. MetaNetX MNXR97062.
- S-Adenosyl-L-homocysteine + H2O → Adenine + S-Ribosyl-L-homocysteine in the cytosol. S-adenosylhomocysteine nucleosidase (EC 3.2.2.9), encoded by k141_245_25 or k141_245_26. Rhea 17805, 17806; KEGG R00194; MetaNetX MNXR95625.
- S-Ribosyl-L-homocysteine → 4,5-dihydroxy-2,3-pentanedione + L-Homocysteine in the cytosol. S-ribosylhomocysteine cleavage enzyme (EC 4.4.1.21), encoded by k141_36_3. Rhea 17753, 17754; KEGG R01291; MetaNetX MNXR104026.
- ATP + 4,5-dihydroxy-2,3-pentanedione → ADP + (4S)-4-hydroxy-5-phosphonooxypentane-2,3-dione + H+ in the cytosol. Autoinducer-2 kinase, encoded by k141_241_24.
- (4S)-4-hydroxy-5-phosphonooxypentane-2,3-dione → 3-hydroxy-5-phosphonooxypentane-2,4-dione in the cytosol. Phospho-AI-2 isomerase, encoded by k141_241_17.
- CoA + 3-hydroxy-5-phosphonooxypentane-2,4-dione → Acetyl-CoA + Dihydroxyacetone phosphate in the cytosol. 3-hydroxy-2,4-pentadione 5-phosphate thiolase, encoded by k141_241_18.
- Acetyl-CoA + L-Homoserine → O Acetyl L homoserine + CoA in the cytosol. Homoserine O trans acetylase (EC 2.3.1.31), encoded by k141_195_41 or k141_30_59. Rhea 13701, 13702; KEGG R01776; MetaNetX MNXR100736.
- O Acetyl L homoserine + Methanethiol → Acetate + H+ + L-Methionine in the cytosol. O acetylhomoserine  thiol  lyase (EC 2.5.1.49), encoded by k141_143_90. Rhea 10048, 10049; KEGG R00651; MetaNetX MNXR95634.
- O Acetyl L homoserine + L-Cysteine ⇌ Acetate + L-Cystathionine + H+ in the cytosol. Metb1 (rev) (EC 2.5.1.48), encoded by k141_27_59 or k141_66_73. Rhea 30931, 30932; KEGG R03217; MetaNetX MNXR95637.
- L-Cystathionine + H2O → 2-Oxobutanoate + L-Cysteine + Ammonium in the cytosol. Cystathionine g lyase (EC 4.4.1.1), encoded by k141_30_59 or k141_66_73. Rhea 14005, 14006; KEGG R01001; MetaNetX MNXR97012.
- L-Cysteine + O-Succinyl-L-homoserine → L-Cystathionine + H+ + Succinate in the cytosol. O-succinylhomoserine lyase (L-cysteine) (EC 2.5.1.48), encoded by k141_27_59 or k141_66_73. Rhea 20397, 20398; KEGG R03260; MetaNetX MNXR104380.
- L-Cystathionine + H2O → L-Homocysteine + Ammonium + Pyruvate in the cytosol. Cystathionine b-lyase (EC 4.4.1.8), encoded by k141_192_3 or k141_26_14 or k141_27_59 or k141_30_59 or k141_66_73 or k141_91_7. Rhea 13965, 13966; KEGG R01286; MetaNetX MNXR96469.
- S-Adenosyl-L-homocysteine + H2O ⇌ Adenosine + L-Homocysteine in the cytosol. Adenosylhomocysteinase (EC 3.3.1.1), encoded by k141_245_25. Rhea 21708, 21709; KEGG R00192; MetaNetX MNXR95492.
- L-Homocysteine + L-Serine → L-Cystathionine + H2O in the cytosol. Cystathionine beta synthase (EC 4.2.1.22), encoded by k141_143_90. Rhea 10112, 10113; KEGG R01290; MetaNetX MNXR97019.
- S-Adenosyl-L-methionine + L-Homocysteine → S-Adenosyl-L-homocysteine + H+ + L-Methionine in the cytosol. Homocysteine S-methyltransferase (EC 2.1.1.10), encoded by k141_195_36 or k141_4_54. Rhea 21820, 21821; KEGG R00650; MetaNetX MNXR100577.
- H2O + L-Methionine → 2-Oxobutanoate + Methanethiol + Ammonium in the cytosol. Methionine g lyase (EC 4.4.1.11), encoded by k141_27_59 or k141_66_73. Rhea 23800, 23801; KEGG R00654; MetaNetX MNXR101474.
- L-Homocysteine + 5 Methyltetrahydropteroyltri L glutamate C25H36N8O12 ⇌ Tetrahydropteroyltri L glutamate C24H34N8O12 + L-Methionine in the cytosol. MS_1, encoded by k141_237_48.
- L-Homocysteine + S-Methyl-L-methionine → H+ + 2 L-Methionine in the cytosol. Homocysteine Methyltransferase (EC 2.1.1.10), no gene assigned. Rhea 26337, 26338; KEGG R11063; MetaNetX MNXR100578.
- 5-Methyltetrahydrofolate + L-Homocysteine → H+ + L-Methionine + 5,6,7,8-Tetrahydrofolate in the cytosol. Methionine synthase (EC 2.1.1.13), encoded by k141_150_67 or k141_195_36 or (k141_150_67 and k141_195_36). Rhea 11172, 11173; KEGG R00946; MetaNetX MNXR101481.
- L-Homocysteine + 5 Methyltetrahydropteroyltri L glutamate C25H36N8O12 → Tetrahydropteroyltri L glutamate C24H34N8O12 + L-Methionine in the cytosol. 5 methyltetrahydropteroyltriglutamate homocysteine S methyltransferase (EC 2.1.1.14), encoded by k141_150_67. Rhea 21196, 21197; KEGG R04405; MetaNetX MNXR101555.
- Hydrogen sulfide + O-Succinyl-L-homoserine ⇌ L-Homocysteine + Succinate + H+ in the cytosol. O succinylhomoserine lyase  H2S (EC 2.5.1.-, 2.5.1.48), encoded by k141_27_59 or k141_66_73. Rhea 27826, 27827; KEGG R01288; MetaNetX MNXR104382.
- Hydrogen sulfide + O-Succinyl-L-homoserine ⇌ H+ + L-Homocysteine + Succinate in the cytosol. O-succinylhomoserine lyase (H2S) (EC 2.5.1.-, 2.5.1.48), encoded by k141_27_59 or k141_30_59 or k141_66_73. Rhea 27826, 27827; KEGG R01288; MetaNetX MNXR104382.
- O Acetyl L homoserine + Hydrogen sulfide → Acetate + H+ + L-Homocysteine in the cytosol. O acetylhomoserine  thiol  lyase (EC 2.5.1.49), encoded by k141_30_59 or k141_66_73. Rhea 27822, 27823; KEGG R01287; MetaNetX MNXR95631.
- 4,5-dihydroxy-2,3-pentanedione → (2R,4S)-2-methyl-2,4-dihydroxydihydrofuran-3-one in the cytosol. 4,5-dihydroxy-2,3-pentanedione cyclization (spontaneous), spontaneous (no gene). Rhea 35155, 35156; MetaNetX MNXR97442.
- H2O + (2R,4S)-2-methyl-2,4-dihydroxydihydrofuran-3-one → (2R,4S)-2-methyl-2,3,3,4-tetrahydroxytetrahydrofuran in the cytosol. (2R,4S)-2-methyl-2,3,3,4-tetrahydroxytetrahydrofuran synthesis (spontaneous), spontaneous (no gene). Rhea 35159, 35160; MetaNetX MNXR101756.
- L-Homoserine + Succinyl-CoA → CoA + O-Succinyl-L-homoserine in the cytosol. Homoserine O-succinyltransferase (EC 2.3.1.46), encoded by k141_195_41. Rhea 22008, 22009; KEGG R01777; MetaNetX MNXR100741.
- H2O + O-Succinyl-L-homoserine → 2-Oxobutanoate + H+ + Ammonium + Succinate in the cytosol. O succinylhomoserine lyase  elimination   reversible (EC 2.5.1.48, 4.2.99.9), encoded by k141_27_59 or k141_66_73. KEGG R00999; MetaNetX MNXR104384.
- L-Methionine Sulfoxide + Reduced thioredoxin → H2O + L-Methionine + Oxidized thioredoxin in the cytosol. L-methionine-S-oxide reductase (EC 1.8.4.13, 1.8.4.14), encoded by k141_61_90 or (k141_150_17 and k141_192_215) or (k141_150_17 and k141_61_90) or (k141_150_17 and k141_85_14) or (k141_192_215 and k141_38_6) or (k141_192_215 and k141_72_9) or (k141_38_6 and k141_61_90) or (k141_38_6 and k141_85_14) or (k141_61_90 and k141_72_9). KEGG R02025; MetaNetX MNXR101484.
- L-methionine-R-sulfoxide + Reduced thioredoxin → H2O + L-Methionine + Oxidized thioredoxin in the cytosol. L-methionine-R-sulfoxide reductase (EC 1.8.4.14), encoded by k141_150_17 or k141_192_163 or k141_38_6 or k141_61_90 or (k141_150_17 and k141_192_163) or (k141_150_17 and k141_192_215) or (k141_150_17 and k141_61_90) or (k141_192_163 and k141_38_6) or (k141_192_215 and k141_38_6) or (k141_192_215 and k141_72_9) or (k141_38_6 and k141_61_90) or (k141_61_90 and k141_72_9). KEGG R07608; MetaNetX MNXR138594.